AGORA2 Staphylococcus aureus M0045: NAD metabolism
Organism: Staphylococcus aureus M0045
10 reactions and 8 genes.

reaction | equation | compartment | EC | gene rule | PMID
NAD Kinase | ATP + NAD+ => ADP + H+ + NADP+ | cytosol | 2.7.1.23 | SWI_RS14220 | -
NAD kinase (dTTP) | dTTP + NAD+ => dTDP + H+ + NADP+ | cytosol | 2.7.1.23 | SWI_RS14220 | -
Purine-Nucleoside Phosphorylase | phosphate + N-Ribosylnicotinamide <=> H+ + Nicotinamide + alpha-D-Ribose 1-phosphate | cytosol | 2.4.2.-, 2.4.2.1 | SWI_RS10065 or SWI_RS06655 | -
nicotinamidase | H2O + Nicotinamide => Nicotinate + Ammonium | cytosol | 3.5.1.19 | SWI_RS05665 | -
NAPRTase | H+ + Nicotinate + 5-Phospho-alpha-D-ribose 1-diphosphate => Nicotinate D-ribonucleotide + Diphosphate | cytosol | 2.4.2.11 | SWI_RS05640 | -
Nicotinate-Nucleotide Adenylyltransferase | ATP + H+ + Nicotinate D-ribonucleotide => Deamino-NAD+ + Diphosphate | cytosol | 2.7.7.1, 2.7.7.18 | 1157007.3.2709_4.peg | -
NAD synthase (nh3) | ATP + Deamino-NAD+ + Ammonium => AMP + H+ + NAD+ + Diphosphate | cytosol | 6.3.1.5, 6.3.5.1 | 1157007.3.263.peg | -
Nicotinate-nucleotide dimethylbenzimidazole phosphoribosyltransferase | 5,6-Dimethylbenzimidazole + Nicotinate D-ribonucleotide => N1-(5-Phospho-alpha-D-ribosyl)-5,6-dimethylbenzimidazole + H+ + Nicotinate | cytosol | 2.4.2.21 | - | -
nucleotide phosphatase | H+ + Nicotinate + alpha-D-Ribose 1-phosphate <=> Nicotinate D-ribonucleoside + phosphate | cytosol | 2.4.2.1 | SWI_RS06655 or SWI_RS10065 | -
Nicotinate D-Ribonucleotide Phosphohydrolase | H2O + Nicotinate D-ribonucleotide => Nicotinate D-ribonucleoside + phosphate | cytosol | 3.1.3.-, 3.1.3.5 | SWI_RS09595 | -